One subsystem of AGORA2 Enterococcus faecalis T13, a genome-scale metabolic model of Enterococcus faecalis T13, version 2.01: 4 reactions and 5 genes.

- Dimethylallyl diphosphate + Isopentenyl diphosphate => Geranyl diphosphate + Diphosphate in the cytosol. Dimethylallyltranstransferase (EC 2.5.1.1), encoded by unknown genes and UMI_RS07000.
- Geranyl diphosphate + Isopentenyl diphosphate => Farnesyl diphosphate + Diphosphate in the cytosol. Geranyltranstransferase (EC 2.5.1.10), encoded by UMI_RS07000 and unknown genes.
- Farnesyl diphosphate + Isopentenyl diphosphate => 2-trans,6-trans,10-trans-geranylgeranyl diphosphate(3-) + Diphosphate in the cytosol. Farnesyltranstransferase (EC 2.5.1.29), encoded by (UMI_RS16275 or UMI_RS11895) or UMI_RS16270.
- Farnesyl diphosphate + Isopentenyl diphosphate => Diphosphate + trans,trans,cis-Geranylgeranyl diphosphate in the cytosol. Farnesyltranstransferase (Trans, Trans, Cis-Geranylgeranyl Diphosphate-Generating) (EC 2.5.1.-), encoded by UMI_RS13305.

Subsystem: Cholesterol metabolism